Water-water cycle in an organism or community that the file does not name (part 151 of 206)
Subsystem of Model Exported from COBRA Toolbox (emilpaulitz/PCM), a genome-scale metabolic model of an organism or community that the file does not name. It holds 4779 reactions and 70 genes.

3485. photosystem II, EC 1.10.3.9
   2 H2O, water [chloroplast] + 4 H+, proton [chloroplast] + 4 Photon [chloroplast] + 2 Plastoquinone-9 [chloroplast] + 0.00847227 prot_G00024 [chloroplast] + 0.00585607 prot_G00137 [chloroplast] + 0.00852701 prot_G00232 [chloroplast] + 0.0043989 prot_G00284 [chloroplast] + 0.00411388 prot_G00503 [chloroplast] + 0.00354605 prot_G00579 [chloroplast] + 0.0105973 prot_G00800 [chloroplast] + 0.00334461 prot_G00816 [chloroplast] + 0.00747528 prot_G01199 [chloroplast] + 0.0118793 prot_G01589 [chloroplast] + 0.0033811 prot_G01636 [chloroplast] + 0.0266649 prot_G01698 [chloroplast] + 0.0167511 prot_G01767 [chloroplast] + 0.0144323 prot_P56761 [chloroplast] + 0.00342562 prot_P56779 [chloroplast] + 0.00150243 prot_P56781 [chloroplast] + 0.0025454 prot_P56782 [chloroplast] + 0.00239724 prot_P56790 [chloroplast] + 0.00163125 prot_P60129 [chloroplast] + 0.00139477 prot_P61839 [chloroplast] + 0.00161446 prot_P62095 [chloroplast] + 0.00152104 prot_P62100 [chloroplast] + 0.00138054 prot_P62109 [chloroplast] + 0.00172321 prot_P62113 [chloroplast] => O2, oxygen [chloroplast] + 4 H+, proton [thylakoidLumen] + 2 Plastoquinol-9 [chloroplast]
   Genes: ATTanz_1_CG10300 and ATTanz_1_CG10540 and ATTanz_1_CG11040 and ATTanz_1_CG11350 and ATTanz_1_1G15490 and ATTanz_1_1G42390 and ATTanz_1_1G59910 and ATTanz_1_1G70640 and ATTanz_1_2G14190 and ATTanz_1_2G29960 and ATTanz_1_3G30260 and ATTanz_1_3G46540 and ATTanz_1_4G14150 and AtCg00070 and AtCg00080 and AtCg00220 and AtCg00270 and AtCg00300 and AtCg00550 and AtCg00560 and AtCg00570 and AtCg00580 and AtCg00690 and AtCg00700

3486. photosystem II, EC 1.10.3.9
   2 H2O, water [chloroplast] + 4 H+, proton [chloroplast] + 4 Photon [chloroplast] + 2 Plastoquinone-9 [chloroplast] + 0.00847227 prot_G00024 [chloroplast] + 0.00585607 prot_G00137 [chloroplast] + 0.00852701 prot_G00232 [chloroplast] + 0.0043989 prot_G00284 [chloroplast] + 0.00411388 prot_G00503 [chloroplast] + 0.00354605 prot_G00579 [chloroplast] + 0.0105973 prot_G00800 [chloroplast] + 0.00334461 prot_G00816 [chloroplast] + 0.00747528 prot_G01199 [chloroplast] + 0.0118793 prot_G01589 [chloroplast] + 0.0170967 prot_G01601 [chloroplast] + 0.0266649 prot_G01698 [chloroplast] + 0.0033811 prot_G01765 [chloroplast] + 0.0144323 prot_P56761 [chloroplast] + 0.00342562 prot_P56779 [chloroplast] + 0.00150243 prot_P56781 [chloroplast] + 0.0025454 prot_P56782 [chloroplast] + 0.00239724 prot_P56790 [chloroplast] + 0.00163125 prot_P60129 [chloroplast] + 0.00139477 prot_P61839 [chloroplast] + 0.00161446 prot_P62095 [chloroplast] + 0.00152104 prot_P62100 [chloroplast] + 0.00138054 prot_P62109 [chloroplast] + 0.00172321 prot_P62113 [chloroplast] => O2, oxygen [chloroplast] + 4 H+, proton [thylakoidLumen] + 2 Plastoquinol-9 [chloroplast]
   Genes: ATTanz_1_CG10300 and ATTanz_1_CG10540 and ATTanz_1_CG11030 and ATTanz_1_CG11360 and ATTanz_1_1G15490 and ATTanz_1_1G42390 and ATTanz_1_1G59910 and ATTanz_1_1G70640 and ATTanz_1_2G14190 and ATTanz_1_2G29960 and ATTanz_1_3G30260 and ATTanz_1_3G46540 and ATTanz_1_4G14150 and AtCg00070 and AtCg00080 and AtCg00220 and AtCg00270 and AtCg00300 and AtCg00550 and AtCg00560 and AtCg00570 and AtCg00580 and AtCg00690 and AtCg00700

3487. photosystem II, EC 1.10.3.9
   2 H2O, water [chloroplast] + 4 H+, proton [chloroplast] + 4 Photon [chloroplast] + 2 Plastoquinone-9 [chloroplast] + 0.00847227 prot_G00024 [chloroplast] + 0.00585607 prot_G00137 [chloroplast] + 0.00852701 prot_G00232 [chloroplast] + 0.0043989 prot_G00284 [chloroplast] + 0.00411388 prot_G00503 [chloroplast] + 0.00354605 prot_G00579 [chloroplast] + 0.0105973 prot_G00800 [chloroplast] + 0.00334461 prot_G00816 [chloroplast] + 0.00747528 prot_G01199 [chloroplast] + 0.0033811 prot_G01568 [chloroplast] + 0.0118793 prot_G01589 [chloroplast] + 0.0266649 prot_G01698 [chloroplast] + 0.0170967 prot_G01731 [chloroplast] + 0.0144323 prot_P56761 [chloroplast] + 0.00342562 prot_P56779 [chloroplast] + 0.00150243 prot_P56781 [chloroplast] + 0.0025454 prot_P56782 [chloroplast] + 0.00239724 prot_P56790 [chloroplast] + 0.00163125 prot_P60129 [chloroplast] + 0.00139477 prot_P61839 [chloroplast] + 0.00161446 prot_P62095 [chloroplast] + 0.00152104 prot_P62100 [chloroplast] + 0.00138054 prot_P62109 [chloroplast] + 0.00172321 prot_P62113 [chloroplast] => O2, oxygen [chloroplast] + 4 H+, proton [thylakoidLumen] + 2 Plastoquinol-9 [chloroplast]
   Genes: ATTanz_1_CG10300 and ATTanz_1_CG10540 and ATTanz_1_CG10940 and ATTanz_1_CG11450 and ATTanz_1_1G15490 and ATTanz_1_1G42390 and ATTanz_1_1G59910 and ATTanz_1_1G70640 and ATTanz_1_2G14190 and ATTanz_1_2G29960 and ATTanz_1_3G30260 and ATTanz_1_3G46540 and ATTanz_1_4G14150 and AtCg00070 and AtCg00080 and AtCg00220 and AtCg00270 and AtCg00300 and AtCg00550 and AtCg00560 and AtCg00570 and AtCg00580 and AtCg00690 and AtCg00700

3488. photosystem II, EC 1.10.3.9
   2 H2O, water [chloroplast] + 4 H+, proton [chloroplast] + 4 Photon [chloroplast] + 2 Plastoquinone-9 [chloroplast] + 0.00847227 prot_G00024 [chloroplast] + 0.00585607 prot_G00137 [chloroplast] + 0.00852701 prot_G00232 [chloroplast] + 0.0043989 prot_G00284 [chloroplast] + 0.00411388 prot_G00503 [chloroplast] + 0.00354605 prot_G00579 [chloroplast] + 0.0105973 prot_G00800 [chloroplast] + 0.00334461 prot_G00816 [chloroplast] + 0.00747528 prot_G01199 [chloroplast] + 0.0118793 prot_G01589 [chloroplast] + 0.0170967 prot_G01639 [chloroplast] + 0.0266649 prot_G01698 [chloroplast] + 0.0033811 prot_G01722 [chloroplast] + 0.0144323 prot_P56761 [chloroplast] + 0.00342562 prot_P56779 [chloroplast] + 0.00150243 prot_P56781 [chloroplast] + 0.0025454 prot_P56782 [chloroplast] + 0.00239724 prot_P56790 [chloroplast] + 0.00163125 prot_P60129 [chloroplast] + 0.00139477 prot_P61839 [chloroplast] + 0.00161446 prot_P62095 [chloroplast] + 0.00152104 prot_P62100 [chloroplast] + 0.00138054 prot_P62109 [chloroplast] + 0.00172321 prot_P62113 [chloroplast] => O2, oxygen [chloroplast] + 4 H+, proton [thylakoidLumen] + 2 Plastoquinol-9 [chloroplast]
   Genes: ATTanz_1_CG10300 and ATTanz_1_CG10540 and ATTanz_1_CG10930 and ATTanz_1_CG11460 and ATTanz_1_1G15490 and ATTanz_1_1G42390 and ATTanz_1_1G59910 and ATTanz_1_1G70640 and ATTanz_1_2G14190 and ATTanz_1_2G29960 and ATTanz_1_3G30260 and ATTanz_1_3G46540 and ATTanz_1_4G14150 and AtCg00070 and AtCg00080 and AtCg00220 and AtCg00270 and AtCg00300 and AtCg00550 and AtCg00560 and AtCg00570 and AtCg00580 and AtCg00690 and AtCg00700

3489. photosystem II, EC 1.10.3.9
   2 H2O, water [chloroplast] + 4 H+, proton [chloroplast] + 4 Photon [chloroplast] + 2 Plastoquinone-9 [chloroplast] + 0.00847227 prot_G00024 [chloroplast] + 0.00585607 prot_G00137 [chloroplast] + 0.00852701 prot_G00232 [chloroplast] + 0.0043989 prot_G00284 [chloroplast] + 0.00411388 prot_G00503 [chloroplast] + 0.00354605 prot_G00579 [chloroplast] + 0.0105973 prot_G00800 [chloroplast] + 0.00334461 prot_G00816 [chloroplast] + 0.00747528 prot_G01199 [chloroplast] + 0.0118793 prot_G01589 [chloroplast] + 0.0170967 prot_G01639 [chloroplast] + 0.0033811 prot_G01684 [chloroplast] + 0.014829 prot_G01779 [chloroplast] + 0.0144323 prot_P56761 [chloroplast] + 0.00342562 prot_P56779 [chloroplast] + 0.00150243 prot_P56781 [chloroplast] + 0.0025454 prot_P56782 [chloroplast] + 0.00239724 prot_P56790 [chloroplast] + 0.00163125 prot_P60129 [chloroplast] + 0.00139477 prot_P61839 [chloroplast] + 0.00161446 prot_P62095 [chloroplast] + 0.00152104 prot_P62100 [chloroplast] + 0.00138054 prot_P62109 [chloroplast] + 0.00172321 prot_P62113 [chloroplast] => O2, oxygen [chloroplast] + 4 H+, proton [thylakoidLumen] + 2 Plastoquinol-9 [chloroplast]
   Genes: ATTanz_1_CG10300 and ATTanz_1_CG10430 and ATTanz_1_CG10930 and ATTanz_1_CG11570 and ATTanz_1_1G15490 and ATTanz_1_1G42390 and ATTanz_1_1G59910 and ATTanz_1_1G70640 and ATTanz_1_2G14190 and ATTanz_1_2G29960 and ATTanz_1_3G30260 and ATTanz_1_3G46540 and ATTanz_1_4G14150 and AtCg00070 and AtCg00080 and AtCg00220 and AtCg00270 and AtCg00300 and AtCg00550 and AtCg00560 and AtCg00570 and AtCg00580 and AtCg00690 and AtCg00700

3490. photosystem II, EC 1.10.3.9
   2 H2O, water [chloroplast] + 4 H+, proton [chloroplast] + 4 Photon [chloroplast] + 2 Plastoquinone-9 [chloroplast] + 0.00847227 prot_G00024 [chloroplast] + 0.00585607 prot_G00137 [chloroplast] + 0.00852701 prot_G00232 [chloroplast] + 0.0043989 prot_G00284 [chloroplast] + 0.00411388 prot_G00503 [chloroplast] + 0.00354605 prot_G00579 [chloroplast] + 0.00334461 prot_G00816 [chloroplast] + 0.00721216 prot_G01079 [chloroplast] + 0.0106338 prot_G01365 [chloroplast] + 0.0033811 prot_G01684 [chloroplast] + 0.0118793 prot_G01726 [chloroplast] + 0.0167511 prot_G01767 [chloroplast] + 0.014829 prot_G01779 [chloroplast] + 0.0144323 prot_P56761 [chloroplast] + 0.00342562 prot_P56779 [chloroplast] + 0.00150243 prot_P56781 [chloroplast] + 0.0025454 prot_P56782 [chloroplast] + 0.00239724 prot_P56790 [chloroplast] + 0.00163125 prot_P60129 [chloroplast] + 0.00139477 prot_P61839 [chloroplast] + 0.00161446 prot_P62095 [chloroplast] + 0.00152104 prot_P62100 [chloroplast] + 0.00138054 prot_P62109 [chloroplast] + 0.00172321 prot_P62113 [chloroplast] => O2, oxygen [chloroplast] + 4 H+, proton [thylakoidLumen] + 2 Plastoquinol-9 [chloroplast]
   Genes: ATTanz_1_CG10040 and ATTanz_1_CG10430 and ATTanz_1_CG11350 and ATTanz_1_CG11570 and ATTanz_1_1G15490 and ATTanz_1_1G42390 and ATTanz_1_1G59910 and ATTanz_1_1G70640 and ATTanz_1_2G14190 and ATTanz_1_2G29960 and ATTanz_1_3G30260 and ATTanz_1_4G28350 and ATTanz_1_5G66040 and AtCg00070 and AtCg00080 and AtCg00220 and AtCg00270 and AtCg00300 and AtCg00550 and AtCg00560 and AtCg00570 and AtCg00580 and AtCg00690 and AtCg00700

3491. photosystem II, EC 1.10.3.9
   2 H2O, water [chloroplast] + 4 H+, proton [chloroplast] + 4 Photon [chloroplast] + 2 Plastoquinone-9 [chloroplast] + 0.00847227 prot_G00024 [chloroplast] + 0.00585607 prot_G00137 [chloroplast] + 0.00852701 prot_G00232 [chloroplast] + 0.0043989 prot_G00284 [chloroplast] + 0.00411388 prot_G00503 [chloroplast] + 0.00354605 prot_G00579 [chloroplast] + 0.0105973 prot_G00800 [chloroplast] + 0.00334461 prot_G00816 [chloroplast] + 0.00747528 prot_G01199 [chloroplast] + 0.0170967 prot_G01639 [chloroplast] + 0.0033811 prot_G01684 [chloroplast] + 0.0266649 prot_G01698 [chloroplast] + 0.0118793 prot_G01706 [chloroplast] + 0.0144323 prot_P56761 [chloroplast] + 0.00342562 prot_P56779 [chloroplast] + 0.00150243 prot_P56781 [chloroplast] + 0.0025454 prot_P56782 [chloroplast] + 0.00239724 prot_P56790 [chloroplast] + 0.00163125 prot_P60129 [chloroplast] + 0.00139477 prot_P61839 [chloroplast] + 0.00161446 prot_P62095 [chloroplast] + 0.00152104 prot_P62100 [chloroplast] + 0.00138054 prot_P62109 [chloroplast] + 0.00172321 prot_P62113 [chloroplast] => O2, oxygen [chloroplast] + 4 H+, proton [thylakoidLumen] + 2 Plastoquinol-9 [chloroplast]
   Genes: ATTanz_1_CG10190 and ATTanz_1_CG10540 and ATTanz_1_CG10930 and ATTanz_1_CG11570 and ATTanz_1_1G15490 and ATTanz_1_1G42390 and ATTanz_1_1G59910 and ATTanz_1_1G70640 and ATTanz_1_2G14190 and ATTanz_1_2G29960 and ATTanz_1_3G30260 and ATTanz_1_3G46540 and ATTanz_1_4G14150 and AtCg00070 and AtCg00080 and AtCg00220 and AtCg00270 and AtCg00300 and AtCg00550 and AtCg00560 and AtCg00570 and AtCg00580 and AtCg00690 and AtCg00700

3492. photosystem II, EC 1.10.3.9
   2 H2O, water [chloroplast] + 4 H+, proton [chloroplast] + 4 Photon [chloroplast] + 2 Plastoquinone-9 [chloroplast] + 0.00847227 prot_G00024 [chloroplast] + 0.00585607 prot_G00137 [chloroplast] + 0.00852701 prot_G00232 [chloroplast] + 0.0043989 prot_G00284 [chloroplast] + 0.00411388 prot_G00503 [chloroplast] + 0.00354605 prot_G00579 [chloroplast] + 0.0105973 prot_G00800 [chloroplast] + 0.00334461 prot_G00816 [chloroplast] + 0.00747528 prot_G01199 [chloroplast] + 0.0033811 prot_G01664 [chloroplast] + 0.0118793 prot_G01706 [chloroplast] + 0.0167511 prot_G01767 [chloroplast] + 0.014829 prot_G01779 [chloroplast] + 0.0144323 prot_P56761 [chloroplast] + 0.00342562 prot_P56779 [chloroplast] + 0.00150243 prot_P56781 [chloroplast] + 0.0025454 prot_P56782 [chloroplast] + 0.00239724 prot_P56790 [chloroplast] + 0.00163125 prot_P60129 [chloroplast] + 0.00139477 prot_P61839 [chloroplast] + 0.00161446 prot_P62095 [chloroplast] + 0.00152104 prot_P62100 [chloroplast] + 0.00138054 prot_P62109 [chloroplast] + 0.00172321 prot_P62113 [chloroplast] => O2, oxygen [chloroplast] + 4 H+, proton [thylakoidLumen] + 2 Plastoquinol-9 [chloroplast]
   Genes: ATTanz_1_CG10190 and ATTanz_1_CG10430 and ATTanz_1_CG11260 and ATTanz_1_CG11350 and ATTanz_1_1G15490 and ATTanz_1_1G42390 and ATTanz_1_1G59910 and ATTanz_1_1G70640 and ATTanz_1_2G14190 and ATTanz_1_2G29960 and ATTanz_1_3G30260 and ATTanz_1_3G46540 and ATTanz_1_4G14150 and AtCg00070 and AtCg00080 and AtCg00220 and AtCg00270 and AtCg00300 and AtCg00550 and AtCg00560 and AtCg00570 and AtCg00580 and AtCg00690 and AtCg00700

3493. photosystem II, EC 1.10.3.9
   2 H2O, water [chloroplast] + 4 H+, proton [chloroplast] + 4 Photon [chloroplast] + 2 Plastoquinone-9 [chloroplast] + 0.00847227 prot_G00024 [chloroplast] + 0.00585607 prot_G00137 [chloroplast] + 0.00852701 prot_G00232 [chloroplast] + 0.0043989 prot_G00284 [chloroplast] + 0.00411388 prot_G00503 [chloroplast] + 0.00354605 prot_G00579 [chloroplast] + 0.0105973 prot_G00800 [chloroplast] + 0.00334461 prot_G00816 [chloroplast] + 0.00747528 prot_G01199 [chloroplast] + 0.0170967 prot_G01673 [chloroplast] + 0.0118793 prot_G01706 [chloroplast] + 0.0033811 prot_G01765 [chloroplast] + 0.014829 prot_G01779 [chloroplast] + 0.0144323 prot_P56761 [chloroplast] + 0.00342562 prot_P56779 [chloroplast] + 0.00150243 prot_P56781 [chloroplast] + 0.0025454 prot_P56782 [chloroplast] + 0.00239724 prot_P56790 [chloroplast] + 0.00163125 prot_P60129 [chloroplast] + 0.00139477 prot_P61839 [chloroplast] + 0.00161446 prot_P62095 [chloroplast] + 0.00152104 prot_P62100 [chloroplast] + 0.00138054 prot_P62109 [chloroplast] + 0.00172321 prot_P62113 [chloroplast] => O2, oxygen [chloroplast] + 4 H+, proton [thylakoidLumen] + 2 Plastoquinol-9 [chloroplast]
   Genes: ATTanz_1_CG10190 and ATTanz_1_CG10430 and ATTanz_1_CG11250 and ATTanz_1_CG11360 and ATTanz_1_1G15490 and ATTanz_1_1G42390 and ATTanz_1_1G59910 and ATTanz_1_1G70640 and ATTanz_1_2G14190 and ATTanz_1_2G29960 and ATTanz_1_3G30260 and ATTanz_1_3G46540 and ATTanz_1_4G14150 and AtCg00070 and AtCg00080 and AtCg00220 and AtCg00270 and AtCg00300 and AtCg00550 and AtCg00560 and AtCg00570 and AtCg00580 and AtCg00690 and AtCg00700

3494. photosystem II, EC 1.10.3.9
   2 H2O, water [chloroplast] + 4 H+, proton [chloroplast] + 4 Photon [chloroplast] + 2 Plastoquinone-9 [chloroplast] + 0.00847227 prot_G00024 [chloroplast] + 0.00585607 prot_G00137 [chloroplast] + 0.00852701 prot_G00232 [chloroplast] + 0.0043989 prot_G00284 [chloroplast] + 0.00411388 prot_G00503 [chloroplast] + 0.00354605 prot_G00579 [chloroplast] + 0.0105973 prot_G00800 [chloroplast] + 0.00334461 prot_G00816 [chloroplast] + 0.00747528 prot_G01199 [chloroplast] + 0.0118793 prot_G01706 [chloroplast] + 0.0170967 prot_G01731 [chloroplast] + 0.0033811 prot_G01740 [chloroplast] + 0.014829 prot_G01779 [chloroplast] + 0.0144323 prot_P56761 [chloroplast] + 0.00342562 prot_P56779 [chloroplast] + 0.00150243 prot_P56781 [chloroplast] + 0.0025454 prot_P56782 [chloroplast] + 0.00239724 prot_P56790 [chloroplast] + 0.00163125 prot_P60129 [chloroplast] + 0.00139477 prot_P61839 [chloroplast] + 0.00161446 prot_P62095 [chloroplast] + 0.00152104 prot_P62100 [chloroplast] + 0.00138054 prot_P62109 [chloroplast] + 0.00172321 prot_P62113 [chloroplast] => O2, oxygen [chloroplast] + 4 H+, proton [thylakoidLumen] + 2 Plastoquinol-9 [chloroplast]
   Genes: ATTanz_1_CG10190 and ATTanz_1_CG10430 and ATTanz_1_CG11160 and ATTanz_1_CG11450 and ATTanz_1_1G15490 and ATTanz_1_1G42390 and ATTanz_1_1G59910 and ATTanz_1_1G70640 and ATTanz_1_2G14190 and ATTanz_1_2G29960 and ATTanz_1_3G30260 and ATTanz_1_3G46540 and ATTanz_1_4G14150 and AtCg00070 and AtCg00080 and AtCg00220 and AtCg00270 and AtCg00300 and AtCg00550 and AtCg00560 and AtCg00570 and AtCg00580 and AtCg00690 and AtCg00700

3495. photosystem II, EC 1.10.3.9
   2 H2O, water [chloroplast] + 4 H+, proton [chloroplast] + 4 Photon [chloroplast] + 2 Plastoquinone-9 [chloroplast] + 0.00847227 prot_G00024 [chloroplast] + 0.00585607 prot_G00137 [chloroplast] + 0.00852701 prot_G00232 [chloroplast] + 0.0043989 prot_G00284 [chloroplast] + 0.00411388 prot_G00503 [chloroplast] + 0.00354605 prot_G00579 [chloroplast] + 0.0105973 prot_G00800 [chloroplast] + 0.00334461 prot_G00816 [chloroplast] + 0.00747528 prot_G01199 [chloroplast] + 0.0118793 prot_G01706 [chloroplast] + 0.0170967 prot_G01717 [chloroplast] + 0.0033811 prot_G01722 [chloroplast] + 0.014829 prot_G01779 [chloroplast] + 0.0144323 prot_P56761 [chloroplast] + 0.00342562 prot_P56779 [chloroplast] + 0.00150243 prot_P56781 [chloroplast] + 0.0025454 prot_P56782 [chloroplast] + 0.00239724 prot_P56790 [chloroplast] + 0.00163125 prot_P60129 [chloroplast] + 0.00139477 prot_P61839 [chloroplast] + 0.00161446 prot_P62095 [chloroplast] + 0.00152104 prot_P62100 [chloroplast] + 0.00138054 prot_P62109 [chloroplast] + 0.00172321 prot_P62113 [chloroplast] => O2, oxygen [chloroplast] + 4 H+, proton [thylakoidLumen] + 2 Plastoquinol-9 [chloroplast]
   Genes: ATTanz_1_CG10190 and ATTanz_1_CG10430 and ATTanz_1_CG11150 and ATTanz_1_CG11460 and ATTanz_1_1G15490 and ATTanz_1_1G42390 and ATTanz_1_1G59910 and ATTanz_1_1G70640 and ATTanz_1_2G14190 and ATTanz_1_2G29960 and ATTanz_1_3G30260 and ATTanz_1_3G46540 and ATTanz_1_4G14150 and AtCg00070 and AtCg00080 and AtCg00220 and AtCg00270 and AtCg00300 and AtCg00550 and AtCg00560 and AtCg00570 and AtCg00580 and AtCg00690 and AtCg00700

3496. photosystem II, EC 1.10.3.9
   2 H2O, water [chloroplast] + 4 H+, proton [chloroplast] + 4 Photon [chloroplast] + 2 Plastoquinone-9 [chloroplast] + 0.00847227 prot_G00024 [chloroplast] + 0.00585607 prot_G00137 [chloroplast] + 0.00852701 prot_G00232 [chloroplast] + 0.0043989 prot_G00284 [chloroplast] + 0.00411388 prot_G00503 [chloroplast] + 0.00354605 prot_G00579 [chloroplast] + 0.0105973 prot_G00800 [chloroplast] + 0.00334461 prot_G00816 [chloroplast] + 0.00747528 prot_G01199 [chloroplast] + 0.0170967 prot_G01601 [chloroplast] + 0.0033811 prot_G01684 [chloroplast] + 0.0266649 prot_G01696 [chloroplast] + 0.0118793 prot_G01726 [chloroplast] + 0.0144323 prot_P56761 [chloroplast] + 0.00342562 prot_P56779 [chloroplast] + 0.00150243 prot_P56781 [chloroplast] + 0.0025454 prot_P56782 [chloroplast] + 0.00239724 prot_P56790 [chloroplast] + 0.00163125 prot_P60129 [chloroplast] + 0.00139477 prot_P61839 [chloroplast] + 0.00161446 prot_P62095 [chloroplast] + 0.00152104 prot_P62100 [chloroplast] + 0.00138054 prot_P62109 [chloroplast] + 0.00172321 prot_P62113 [chloroplast] => O2, oxygen [chloroplast] + 4 H+, proton [thylakoidLumen] + 2 Plastoquinol-9 [chloroplast]
   Genes: ATTanz_1_CG10040 and ATTanz_1_CG10590 and ATTanz_1_CG11030 and ATTanz_1_CG11570 and ATTanz_1_1G15490 and ATTanz_1_1G42390 and ATTanz_1_1G59910 and ATTanz_1_1G70640 and ATTanz_1_2G14190 and ATTanz_1_2G29960 and ATTanz_1_3G30260 and ATTanz_1_3G46540 and ATTanz_1_4G14150 and AtCg00070 and AtCg00080 and AtCg00220 and AtCg00270 and AtCg00300 and AtCg00550 and AtCg00560 and AtCg00570 and AtCg00580 and AtCg00690 and AtCg00700

3497. photosystem II, EC 1.10.3.9
   2 H2O, water [chloroplast] + 4 H+, proton [chloroplast] + 4 Photon [chloroplast] + 2 Plastoquinone-9 [chloroplast] + 0.00847227 prot_G00024 [chloroplast] + 0.00585607 prot_G00137 [chloroplast] + 0.00852701 prot_G00232 [chloroplast] + 0.0043989 prot_G00284 [chloroplast] + 0.00411388 prot_G00503 [chloroplast] + 0.00354605 prot_G00579 [chloroplast] + 0.0105973 prot_G00800 [chloroplast] + 0.00334461 prot_G00816 [chloroplast] + 0.00747528 prot_G01199 [chloroplast] + 0.0118793 prot_G01589 [chloroplast] + 0.0033811 prot_G01636 [chloroplast] + 0.0170967 prot_G01731 [chloroplast] + 0.014829 prot_G01779 [chloroplast] + 0.0144323 prot_P56761 [chloroplast] + 0.00342562 prot_P56779 [chloroplast] + 0.00150243 prot_P56781 [chloroplast] + 0.0025454 prot_P56782 [chloroplast] + 0.00239724 prot_P56790 [chloroplast] + 0.00163125 prot_P60129 [chloroplast] + 0.00139477 prot_P61839 [chloroplast] + 0.00161446 prot_P62095 [chloroplast] + 0.00152104 prot_P62100 [chloroplast] + 0.00138054 prot_P62109 [chloroplast] + 0.00172321 prot_P62113 [chloroplast] => O2, oxygen [chloroplast] + 4 H+, proton [thylakoidLumen] + 2 Plastoquinol-9 [chloroplast]
   Genes: ATTanz_1_CG10300 and ATTanz_1_CG10430 and ATTanz_1_CG11040 and ATTanz_1_CG11450 and ATTanz_1_1G15490 and ATTanz_1_1G42390 and ATTanz_1_1G59910 and ATTanz_1_1G70640 and ATTanz_1_2G14190 and ATTanz_1_2G29960 and ATTanz_1_3G30260 and ATTanz_1_3G46540 and ATTanz_1_4G14150 and AtCg00070 and AtCg00080 and AtCg00220 and AtCg00270 and AtCg00300 and AtCg00550 and AtCg00560 and AtCg00570 and AtCg00580 and AtCg00690 and AtCg00700

3498. photosystem II, EC 1.10.3.9
   2 H2O, water [chloroplast] + 4 H+, proton [chloroplast] + 4 Photon [chloroplast] + 2 Plastoquinone-9 [chloroplast] + 0.00847227 prot_G00024 [chloroplast] + 0.00585607 prot_G00137 [chloroplast] + 0.00852701 prot_G00232 [chloroplast] + 0.0043989 prot_G00284 [chloroplast] + 0.00411388 prot_G00503 [chloroplast] + 0.00354605 prot_G00579 [chloroplast] + 0.0105973 prot_G00800 [chloroplast] + 0.00334461 prot_G00816 [chloroplast] + 0.00747528 prot_G01199 [chloroplast] + 0.0118793 prot_G01589 [chloroplast] + 0.0170967 prot_G01601 [chloroplast] + 0.0033811 prot_G01722 [chloroplast] + 0.014829 prot_G01779 [chloroplast] + 0.0144323 prot_P56761 [chloroplast] + 0.00342562 prot_P56779 [chloroplast] + 0.00150243 prot_P56781 [chloroplast] + 0.0025454 prot_P56782 [chloroplast] + 0.00239724 prot_P56790 [chloroplast] + 0.00163125 prot_P60129 [chloroplast] + 0.00139477 prot_P61839 [chloroplast] + 0.00161446 prot_P62095 [chloroplast] + 0.00152104 prot_P62100 [chloroplast] + 0.00138054 prot_P62109 [chloroplast] + 0.00172321 prot_P62113 [chloroplast] => O2, oxygen [chloroplast] + 4 H+, proton [thylakoidLumen] + 2 Plastoquinol-9 [chloroplast]
   Genes: ATTanz_1_CG10300 and ATTanz_1_CG10430 and ATTanz_1_CG11030 and ATTanz_1_CG11460 and ATTanz_1_1G15490 and ATTanz_1_1G42390 and ATTanz_1_1G59910 and ATTanz_1_1G70640 and ATTanz_1_2G14190 and ATTanz_1_2G29960 and ATTanz_1_3G30260 and ATTanz_1_3G46540 and ATTanz_1_4G14150 and AtCg00070 and AtCg00080 and AtCg00220 and AtCg00270 and AtCg00300 and AtCg00550 and AtCg00560 and AtCg00570 and AtCg00580 and AtCg00690 and AtCg00700

3499. photosystem II, EC 1.10.3.9
   2 H2O, water [chloroplast] + 4 H+, proton [chloroplast] + 4 Photon [chloroplast] + 2 Plastoquinone-9 [chloroplast] + 0.00847227 prot_G00024 [chloroplast] + 0.00585607 prot_G00137 [chloroplast] + 0.00852701 prot_G00232 [chloroplast] + 0.0043989 prot_G00284 [chloroplast] + 0.00411388 prot_G00503 [chloroplast] + 0.00354605 prot_G00579 [chloroplast] + 0.0105973 prot_G00800 [chloroplast] + 0.00334461 prot_G00816 [chloroplast] + 0.00747528 prot_G01199 [chloroplast] + 0.0033811 prot_G01636 [chloroplast] + 0.0266649 prot_G01698 [chloroplast] + 0.0118793 prot_G01706 [chloroplast] + 0.0170967 prot_G01731 [chloroplast] + 0.0144323 prot_P56761 [chloroplast] + 0.00342562 prot_P56779 [chloroplast] + 0.00150243 prot_P56781 [chloroplast] + 0.0025454 prot_P56782 [chloroplast] + 0.00239724 prot_P56790 [chloroplast] + 0.00163125 prot_P60129 [chloroplast] + 0.00139477 prot_P61839 [chloroplast] + 0.00161446 prot_P62095 [chloroplast] + 0.00152104 prot_P62100 [chloroplast] + 0.00138054 prot_P62109 [chloroplast] + 0.00172321 prot_P62113 [chloroplast] => O2, oxygen [chloroplast] + 4 H+, proton [thylakoidLumen] + 2 Plastoquinol-9 [chloroplast]
   Genes: ATTanz_1_CG10190 and ATTanz_1_CG10540 and ATTanz_1_CG11040 and ATTanz_1_CG11450 and ATTanz_1_1G15490 and ATTanz_1_1G42390 and ATTanz_1_1G59910 and ATTanz_1_1G70640 and ATTanz_1_2G14190 and ATTanz_1_2G29960 and ATTanz_1_3G30260 and ATTanz_1_3G46540 and ATTanz_1_4G14150 and AtCg00070 and AtCg00080 and AtCg00220 and AtCg00270 and AtCg00300 and AtCg00550 and AtCg00560 and AtCg00570 and AtCg00580 and AtCg00690 and AtCg00700

3500. photosystem II, EC 1.10.3.9
   2 H2O, water [chloroplast] + 4 H+, proton [chloroplast] + 4 Photon [chloroplast] + 2 Plastoquinone-9 [chloroplast] + 0.00847227 prot_G00024 [chloroplast] + 0.00585607 prot_G00137 [chloroplast] + 0.00852701 prot_G00232 [chloroplast] + 0.0043989 prot_G00284 [chloroplast] + 0.00411388 prot_G00503 [chloroplast] + 0.00354605 prot_G00579 [chloroplast] + 0.0105973 prot_G00800 [chloroplast] + 0.00334461 prot_G00816 [chloroplast] + 0.00747528 prot_G01199 [chloroplast] + 0.0170967 prot_G01601 [chloroplast] + 0.0266649 prot_G01698 [chloroplast] + 0.0118793 prot_G01706 [chloroplast] + 0.0033811 prot_G01722 [chloroplast] + 0.0144323 prot_P56761 [chloroplast] + 0.00342562 prot_P56779 [chloroplast] + 0.00150243 prot_P56781 [chloroplast] + 0.0025454 prot_P56782 [chloroplast] + 0.00239724 prot_P56790 [chloroplast] + 0.00163125 prot_P60129 [chloroplast] + 0.00139477 prot_P61839 [chloroplast] + 0.00161446 prot_P62095 [chloroplast] + 0.00152104 prot_P62100 [chloroplast] + 0.00138054 prot_P62109 [chloroplast] + 0.00172321 prot_P62113 [chloroplast] => O2, oxygen [chloroplast] + 4 H+, proton [thylakoidLumen] + 2 Plastoquinol-9 [chloroplast]
   Genes: ATTanz_1_CG10190 and ATTanz_1_CG10540 and ATTanz_1_CG11030 and ATTanz_1_CG11460 and ATTanz_1_1G15490 and ATTanz_1_1G42390 and ATTanz_1_1G59910 and ATTanz_1_1G70640 and ATTanz_1_2G14190 and ATTanz_1_2G29960 and ATTanz_1_3G30260 and ATTanz_1_3G46540 and ATTanz_1_4G14150 and AtCg00070 and AtCg00080 and AtCg00220 and AtCg00270 and AtCg00300 and AtCg00550 and AtCg00560 and AtCg00570 and AtCg00580 and AtCg00690 and AtCg00700

3501. photosystem II, EC 1.10.3.9
   2 H2O, water [chloroplast] + 4 H+, proton [chloroplast] + 4 Photon [chloroplast] + 2 Plastoquinone-9 [chloroplast] + 0.00847227 prot_G00024 [chloroplast] + 0.00585607 prot_G00137 [chloroplast] + 0.00852701 prot_G00232 [chloroplast] + 0.0043989 prot_G00284 [chloroplast] + 0.00411388 prot_G00503 [chloroplast] + 0.00354605 prot_G00579 [chloroplast] + 0.00334461 prot_G00816 [chloroplast] + 0.00721216 prot_G01079 [chloroplast] + 0.0106338 prot_G01365 [chloroplast] + 0.0118793 prot_G01589 [chloroplast] + 0.0033811 prot_G01636 [chloroplast] + 0.0266649 prot_G01696 [chloroplast] + 0.0170967 prot_G01731 [chloroplast] + 0.0144323 prot_P56761 [chloroplast] + 0.00342562 prot_P56779 [chloroplast] + 0.00150243 prot_P56781 [chloroplast] + 0.0025454 prot_P56782 [chloroplast] + 0.00239724 prot_P56790 [chloroplast] + 0.00163125 prot_P60129 [chloroplast] + 0.00139477 prot_P61839 [chloroplast] + 0.00161446 prot_P62095 [chloroplast] + 0.00152104 prot_P62100 [chloroplast] + 0.00138054 prot_P62109 [chloroplast] + 0.00172321 prot_P62113 [chloroplast] => O2, oxygen [chloroplast] + 4 H+, proton [thylakoidLumen] + 2 Plastoquinol-9 [chloroplast]
   Genes: ATTanz_1_CG10300 and ATTanz_1_CG10590 and ATTanz_1_CG11040 and ATTanz_1_CG11450 and ATTanz_1_1G15490 and ATTanz_1_1G42390 and ATTanz_1_1G59910 and ATTanz_1_1G70640 and ATTanz_1_2G14190 and ATTanz_1_2G29960 and ATTanz_1_3G30260 and ATTanz_1_4G28350 and ATTanz_1_5G66040 and AtCg00070 and AtCg00080 and AtCg00220 and AtCg00270 and AtCg00300 and AtCg00550 and AtCg00560 and AtCg00570 and AtCg00580 and AtCg00690 and AtCg00700

3502. photosystem II, EC 1.10.3.9
   2 H2O, water [chloroplast] + 4 H+, proton [chloroplast] + 4 Photon [chloroplast] + 2 Plastoquinone-9 [chloroplast] + 0.00847227 prot_G00024 [chloroplast] + 0.00585607 prot_G00137 [chloroplast] + 0.00852701 prot_G00232 [chloroplast] + 0.0043989 prot_G00284 [chloroplast] + 0.00411388 prot_G00503 [chloroplast] + 0.00354605 prot_G00579 [chloroplast] + 0.0105973 prot_G00800 [chloroplast] + 0.00334461 prot_G00816 [chloroplast] + 0.00747528 prot_G01199 [chloroplast] + 0.0170967 prot_G01601 [chloroplast] + 0.0033811 prot_G01684 [chloroplast] + 0.0118793 prot_G01706 [chloroplast] + 0.014829 prot_G01779 [chloroplast] + 0.0144323 prot_P56761 [chloroplast] + 0.00342562 prot_P56779 [chloroplast] + 0.00150243 prot_P56781 [chloroplast] + 0.0025454 prot_P56782 [chloroplast] + 0.00239724 prot_P56790 [chloroplast] + 0.00163125 prot_P60129 [chloroplast] + 0.00139477 prot_P61839 [chloroplast] + 0.00161446 prot_P62095 [chloroplast] + 0.00152104 prot_P62100 [chloroplast] + 0.00138054 prot_P62109 [chloroplast] + 0.00172321 prot_P62113 [chloroplast] => O2, oxygen [chloroplast] + 4 H+, proton [thylakoidLumen] + 2 Plastoquinol-9 [chloroplast]
   Genes: ATTanz_1_CG10190 and ATTanz_1_CG10430 and ATTanz_1_CG11030 and ATTanz_1_CG11570 and ATTanz_1_1G15490 and ATTanz_1_1G42390 and ATTanz_1_1G59910 and ATTanz_1_1G70640 and ATTanz_1_2G14190 and ATTanz_1_2G29960 and ATTanz_1_3G30260 and ATTanz_1_3G46540 and ATTanz_1_4G14150 and AtCg00070 and AtCg00080 and AtCg00220 and AtCg00270 and AtCg00300 and AtCg00550 and AtCg00560 and AtCg00570 and AtCg00580 and AtCg00690 and AtCg00700

3503. photosystem II, EC 1.10.3.9
   2 H2O, water [chloroplast] + 4 H+, proton [chloroplast] + 4 Photon [chloroplast] + 2 Plastoquinone-9 [chloroplast] + 0.00847227 prot_G00024 [chloroplast] + 0.00585607 prot_G00137 [chloroplast] + 0.00852701 prot_G00232 [chloroplast] + 0.0043989 prot_G00284 [chloroplast] + 0.00411388 prot_G00503 [chloroplast] + 0.00354605 prot_G00579 [chloroplast] + 0.0105973 prot_G00800 [chloroplast] + 0.00334461 prot_G00816 [chloroplast] + 0.00747528 prot_G01199 [chloroplast] + 0.0118793 prot_G01575 [chloroplast] + 0.0266649 prot_G01619 [chloroplast] + 0.0033811 prot_G01664 [chloroplast] + 0.0167511 prot_G01767 [chloroplast] + 0.0144323 prot_P56761 [chloroplast] + 0.00342562 prot_P56779 [chloroplast] + 0.00150243 prot_P56781 [chloroplast] + 0.0025454 prot_P56782 [chloroplast] + 0.00239724 prot_P56790 [chloroplast] + 0.00163125 prot_P60129 [chloroplast] + 0.00139477 prot_P61839 [chloroplast] + 0.00161446 prot_P62095 [chloroplast] + 0.00152104 prot_P62100 [chloroplast] + 0.00138054 prot_P62109 [chloroplast] + 0.00172321 prot_P62113 [chloroplast] => O2, oxygen [chloroplast] + 4 H+, proton [thylakoidLumen] + 2 Plastoquinol-9 [chloroplast]
   Genes: ATTanz_1_CG10110 and ATTanz_1_CG10500 and ATTanz_1_CG11260 and ATTanz_1_CG11350 and ATTanz_1_1G15490 and ATTanz_1_1G42390 and ATTanz_1_1G59910 and ATTanz_1_1G70640 and ATTanz_1_2G14190 and ATTanz_1_2G29960 and ATTanz_1_3G30260 and ATTanz_1_3G46540 and ATTanz_1_4G14150 and AtCg00070 and AtCg00080 and AtCg00220 and AtCg00270 and AtCg00300 and AtCg00550 and AtCg00560 and AtCg00570 and AtCg00580 and AtCg00690 and AtCg00700

3504. photosystem II, EC 1.10.3.9
   2 H2O, water [chloroplast] + 4 H+, proton [chloroplast] + 4 Photon [chloroplast] + 2 Plastoquinone-9 [chloroplast] + 0.00847227 prot_G00024 [chloroplast] + 0.00585607 prot_G00137 [chloroplast] + 0.00852701 prot_G00232 [chloroplast] + 0.0043989 prot_G00284 [chloroplast] + 0.00411388 prot_G00503 [chloroplast] + 0.00354605 prot_G00579 [chloroplast] + 0.0105973 prot_G00800 [chloroplast] + 0.00334461 prot_G00816 [chloroplast] + 0.00747528 prot_G01199 [chloroplast] + 0.0118793 prot_G01575 [chloroplast] + 0.0266649 prot_G01619 [chloroplast] + 0.0170967 prot_G01673 [chloroplast] + 0.0033811 prot_G01765 [chloroplast] + 0.0144323 prot_P56761 [chloroplast] + 0.00342562 prot_P56779 [chloroplast] + 0.00150243 prot_P56781 [chloroplast] + 0.0025454 prot_P56782 [chloroplast] + 0.00239724 prot_P56790 [chloroplast] + 0.00163125 prot_P60129 [chloroplast] + 0.00139477 prot_P61839 [chloroplast] + 0.00161446 prot_P62095 [chloroplast] + 0.00152104 prot_P62100 [chloroplast] + 0.00138054 prot_P62109 [chloroplast] + 0.00172321 prot_P62113 [chloroplast] => O2, oxygen [chloroplast] + 4 H+, proton [thylakoidLumen] + 2 Plastoquinol-9 [chloroplast]
   Genes: ATTanz_1_CG10110 and ATTanz_1_CG10500 and ATTanz_1_CG11250 and ATTanz_1_CG11360 and ATTanz_1_1G15490 and ATTanz_1_1G42390 and ATTanz_1_1G59910 and ATTanz_1_1G70640 and ATTanz_1_2G14190 and ATTanz_1_2G29960 and ATTanz_1_3G30260 and ATTanz_1_3G46540 and ATTanz_1_4G14150 and AtCg00070 and AtCg00080 and AtCg00220 and AtCg00270 and AtCg00300 and AtCg00550 and AtCg00560 and AtCg00570 and AtCg00580 and AtCg00690 and AtCg00700

3505. photosystem II, EC 1.10.3.9
   2 H2O, water [chloroplast] + 4 H+, proton [chloroplast] + 4 Photon [chloroplast] + 2 Plastoquinone-9 [chloroplast] + 0.00847227 prot_G00024 [chloroplast] + 0.00585607 prot_G00137 [chloroplast] + 0.00852701 prot_G00232 [chloroplast] + 0.0043989 prot_G00284 [chloroplast] + 0.00411388 prot_G00503 [chloroplast] + 0.00354605 prot_G00579 [chloroplast] + 0.0105973 prot_G00800 [chloroplast] + 0.00334461 prot_G00816 [chloroplast] + 0.00747528 prot_G01199 [chloroplast] + 0.0118793 prot_G01575 [chloroplast] + 0.0266649 prot_G01619 [chloroplast] + 0.0170967 prot_G01731 [chloroplast] + 0.0033811 prot_G01740 [chloroplast] + 0.0144323 prot_P56761 [chloroplast] + 0.00342562 prot_P56779 [chloroplast] + 0.00150243 prot_P56781 [chloroplast] + 0.0025454 prot_P56782 [chloroplast] + 0.00239724 prot_P56790 [chloroplast] + 0.00163125 prot_P60129 [chloroplast] + 0.00139477 prot_P61839 [chloroplast] + 0.00161446 prot_P62095 [chloroplast] + 0.00152104 prot_P62100 [chloroplast] + 0.00138054 prot_P62109 [chloroplast] + 0.00172321 prot_P62113 [chloroplast] => O2, oxygen [chloroplast] + 4 H+, proton [thylakoidLumen] + 2 Plastoquinol-9 [chloroplast]
   Genes: ATTanz_1_CG10110 and ATTanz_1_CG10500 and ATTanz_1_CG11160 and ATTanz_1_CG11450 and ATTanz_1_1G15490 and ATTanz_1_1G42390 and ATTanz_1_1G59910 and ATTanz_1_1G70640 and ATTanz_1_2G14190 and ATTanz_1_2G29960 and ATTanz_1_3G30260 and ATTanz_1_3G46540 and ATTanz_1_4G14150 and AtCg00070 and AtCg00080 and AtCg00220 and AtCg00270 and AtCg00300 and AtCg00550 and AtCg00560 and AtCg00570 and AtCg00580 and AtCg00690 and AtCg00700

3506. photosystem II, EC 1.10.3.9
   2 H2O, water [chloroplast] + 4 H+, proton [chloroplast] + 4 Photon [chloroplast] + 2 Plastoquinone-9 [chloroplast] + 0.00847227 prot_G00024 [chloroplast] + 0.00585607 prot_G00137 [chloroplast] + 0.00852701 prot_G00232 [chloroplast] + 0.0043989 prot_G00284 [chloroplast] + 0.00411388 prot_G00503 [chloroplast] + 0.00354605 prot_G00579 [chloroplast] + 0.0105973 prot_G00800 [chloroplast] + 0.00334461 prot_G00816 [chloroplast] + 0.00747528 prot_G01199 [chloroplast] + 0.0118793 prot_G01575 [chloroplast] + 0.0266649 prot_G01619 [chloroplast] + 0.0170967 prot_G01717 [chloroplast] + 0.0033811 prot_G01722 [chloroplast] + 0.0144323 prot_P56761 [chloroplast] + 0.00342562 prot_P56779 [chloroplast] + 0.00150243 prot_P56781 [chloroplast] + 0.0025454 prot_P56782 [chloroplast] + 0.00239724 prot_P56790 [chloroplast] + 0.00163125 prot_P60129 [chloroplast] + 0.00139477 prot_P61839 [chloroplast] + 0.00161446 prot_P62095 [chloroplast] + 0.00152104 prot_P62100 [chloroplast] + 0.00138054 prot_P62109 [chloroplast] + 0.00172321 prot_P62113 [chloroplast] => O2, oxygen [chloroplast] + 4 H+, proton [thylakoidLumen] + 2 Plastoquinol-9 [chloroplast]
   Genes: ATTanz_1_CG10110 and ATTanz_1_CG10500 and ATTanz_1_CG11150 and ATTanz_1_CG11460 and ATTanz_1_1G15490 and ATTanz_1_1G42390 and ATTanz_1_1G59910 and ATTanz_1_1G70640 and ATTanz_1_2G14190 and ATTanz_1_2G29960 and ATTanz_1_3G30260 and ATTanz_1_3G46540 and ATTanz_1_4G14150 and AtCg00070 and AtCg00080 and AtCg00220 and AtCg00270 and AtCg00300 and AtCg00550 and AtCg00560 and AtCg00570 and AtCg00580 and AtCg00690 and AtCg00700

3507. photosystem II, EC 1.10.3.9
   2 H2O, water [chloroplast] + 4 H+, proton [chloroplast] + 4 Photon [chloroplast] + 2 Plastoquinone-9 [chloroplast] + 0.00847227 prot_G00024 [chloroplast] + 0.00585607 prot_G00137 [chloroplast] + 0.00852701 prot_G00232 [chloroplast] + 0.0043989 prot_G00284 [chloroplast] + 0.00411388 prot_G00503 [chloroplast] + 0.00354605 prot_G00579 [chloroplast] + 0.0105973 prot_G00800 [chloroplast] + 0.00334461 prot_G00816 [chloroplast] + 0.00747528 prot_G01199 [chloroplast] + 0.0106965 prot_G01588 [chloroplast] + 0.0266649 prot_G01698 [chloroplast] + 0.0170967 prot_G01717 [chloroplast] + 0.0033811 prot_G01740 [chloroplast] + 0.0144323 prot_P56761 [chloroplast] + 0.00342562 prot_P56779 [chloroplast] + 0.00150243 prot_P56781 [chloroplast] + 0.0025454 prot_P56782 [chloroplast] + 0.00239724 prot_P56790 [chloroplast] + 0.00163125 prot_P60129 [chloroplast] + 0.00139477 prot_P61839 [chloroplast] + 0.00161446 prot_P62095 [chloroplast] + 0.00152104 prot_P62100 [chloroplast] + 0.00138054 prot_P62109 [chloroplast] + 0.00172321 prot_P62113 [chloroplast] => O2, oxygen [chloroplast] + 4 H+, proton [thylakoidLumen] + 2 Plastoquinol-9 [chloroplast]
   Genes: ATTanz_1_CG10360 and ATTanz_1_CG10540 and ATTanz_1_CG11150 and ATTanz_1_CG11160 and ATTanz_1_1G15490 and ATTanz_1_1G42390 and ATTanz_1_1G59910 and ATTanz_1_1G70640 and ATTanz_1_2G14190 and ATTanz_1_2G29960 and ATTanz_1_3G30260 and ATTanz_1_3G46540 and ATTanz_1_4G14150 and AtCg00070 and AtCg00080 and AtCg00220 and AtCg00270 and AtCg00300 and AtCg00550 and AtCg00560 and AtCg00570 and AtCg00580 and AtCg00690 and AtCg00700